One subsystem of Roseibacterium-elongatum (paromita98/RECONSTRUCTION-OF-GENOME-SCALE-METABOLIC-MODEL), a genome-scale metabolic model of Roseicyclus elongatus: 7 reactions and 3 genes.

- NADP + 5-10-Methylenetetrahydrofolate ⇌ NADPH + 5-10-Methenyltetrahydrofolate in the cytosol. 5,10-methylenetetrahydrofolate:NADP+ oxidoreductase (EC 1.5.1.5), encoded by NZ_CP004372_1_3436709_3435984.
- H2O + 5-10-Methenyltetrahydrofolate ⇌ H+ + 10-Formyltetrahydrofolate in the cytosol. 5,10-Methenyltetrahydrofolate 5-hydrolase(decyclizing) (EC 3.5.4.9), encoded by NZ_CP004372_1_3436709_3435984.
- H+ + Acetyl-CoA + H4MPT → CoA + CO + 5-Methyl-H4MPT in the cytosol. carbon monoxide dehydrogenase/acetyl-CoA synthase (CODH/ACS) (EC 1.2.7.4), no gene assigned.
- H2O + 2 Oxidizedferredoxin + CO ⇌ 3 H+ + CO2 + 2 Reducedferredoxin in the cytosol. carbon-monoxide,water:ferredoxin oxidoreductase (EC 1.2.7.4), no gene assigned.
- H+ + CO2 + 2 Reducedferredoxin → Formate + 2 Oxidizedferredoxin in the cytosol. formate dehydrogenase (ferredoxin) (EC 1.17.99.7), encoded by NZ_CP004372_1_3097668_3094918.
- ATP + Formate + Tetrahydrofolate → Phosphate + ADP + 10-Formyltetrahydrofolate in the cytosol. Formate:tetrahydrofolate ligase (ADP-forming) (EC 6.3.4.3), encoded by NZ_CP004372_1_1804730_1806391.
- H+ + Formate → CO2 + H2 in the cytosol. formate dehydrogenase (hydrogenase) (EC 1.17.99.7), encoded by NZ_CP004372_1_3097668_3094918.

Genes: NZ_CP004372_1_1804730_1806391, NZ_CP004372_1_3436709_3435984, NZ_CP004372_1_3097668_3094918

Subsystem: LWP-GS